beta-Alanine metabolism in Parvibaculum lavamentivorans (strain DS-1 / DSM 13023 / NCIMB 13966)
Subsystem of Path2Models BMID000000141938, a genome-scale metabolic model of Parvibaculum lavamentivorans (strain DS-1 / DSM 13023 / NCIMB 13966). It holds 13 reactions and 25 genes.
The model assigns no subsystems; reactions are grouped by the KEGG pathway of their KEGG reaction, so a group may be only a fragment of its pathway. Arrows are two-way because the pipeline did not curate directions.

- H2O + 4-ammoniobutanal + NAD(+) <=> 2 H(+) + NADH(2-) + 4-aminobutanoate in the intracellular. 4-aminobutanal:NAD+ 1-oxidoreductase (EC 1.2.1.-, 1.2.1.19, 1.2.1.3), encoded by Plav_1859.
- CoA + 3-oxopropanoate + NAD(+) <=> NADH(2-) + CO(2) + acetyl-CoA(4-) in the intracellular. 3-Oxopropanoate:NAD+ oxidoreductase (decarboxylating, CoA-acetylating) (EC 1.2.1.-, 1.2.1.18, 1.2.1.27), encoded by Plav_1446 or MetaCyc_GHQA_1463_MONOMER.
- CO(2) + acetyl-CoA(4-) + NADPH <=> CoA + 3-oxopropanoate + NADP(+) in the intracellular. 3-Oxopropanoate:NADP+ oxidoreductase (decarboxylating, CoA-acetylating) (EC 1.2.1.-, 1.2.1.18), encoded by Plav_1446.
- 3-oxopropanoate + L-alanine zwitterion <=> beta-alanine zwitterion + pyruvate in the intracellular. L-Alanine:3-oxopropanoate aminotransferase (EC 2.6.1.18), encoded by Plav_0278 or MetaCyc_GHQA_283_MONOMER.
- H(+) + diphosphate(3-) + AMP + (R)-pantothenate <=> beta-alanine zwitterion + ATP + (R)-pantoate in the intracellular. (R)-Pantoate:beta-alanine ligase (AMP-forming) (EC 6.3.2.1), encoded by Plav_2791 or MetaCyc_GHQA_2826_MONOMER.
- H2O + 3-ammoniopropanal + NAD(+) <=> 2 H(+) + NADH(2-) + beta-alanine zwitterion in the intracellular. 3-aminopropanal:NAD+ oxidoreductase (EC 1.2.1.-, 1.2.1.19, 1.2.1.3, 1.2.1.5, 1.2.1.8), encoded by Plav_1859.
- 3-oxopropanoate + L-glutamate <=> beta-alanine zwitterion + 2-oxoglutarate in the intracellular. beta-alanine:2-oxoglutarate aminotransferase (EC 2.6.1.19, 2.6.1.55), encoded by Plav_0278.
- 2 H(+) + H2O + N-carbamoyl-beta-alaninate <=> CO(2) + beta-alanine zwitterion + NH4(+) in the intracellular. N-Carbamoyl-beta-alanine amidohydrolase (EC 3.5.1.6), encoded by MetaCyc_GHQA_1154_MONOMER.
- H(+) + uracil + NADPH <=> NADP(+) + 5,6-dihydrouracil in the intracellular. 5,6-Dihydrouracil:NADP+ oxidoreductase (EC 1.3.1.1, 1.3.1.2), no gene assigned.
- H2O + 5,6-dihydrouracil <=> H(+) + N-carbamoyl-beta-alaninate in the intracellular. 5,6-Dihydrouracil amidohydrolase (EC 3.5.2.2), encoded by MetaCyc_GHQA_1162_MONOMER.
- H(+) + 5'-S-methyl-5'-thioadenosine + spermine(4+) <=> spermidine(3+) + S-adenosylmethioninaminium in the intracellular. S-adenosylmethioninamine:spermidine 3-aminopropyltransferase (EC 2.5.1.16, 2.5.1.22), encoded by Plav_0583.
- H(+) + propionyl-CoA(4-) + FAD <=> H(+) + FADH2 + acryloyl-CoA(4-) in the intracellular. Propanoyl-CoA:(acceptor) 2,3-oxidoreductase (EC 1.3.8.7, 1.3.99.3), encoded by Plav_0392 or Plav_0463 or Plav_0925 or Plav_1624.
- H2O + acryloyl-CoA(4-) <=> 3-hydroxypropanoyl-CoA(4-) in the intracellular. 3-Hydroxypropionyl-CoA hydro-lyase (EC 4.2.1.116, 4.2.1.17), encoded by Plav_0465 or Plav_0474 or Plav_0566 or Plav_1018 or Plav_1365 or Plav_1403 or Plav_1685 or Plav_1794 or Plav_2642 or Plav_2899 or Plav_3661.